1502.338 (emmamglass/Bacterial_Pathogens_GENRE_Database): Porphyrin and chlorophyll metabolism
Organism: Clostridium perfringens
44 reactions and 56 genes.
The model file names no subsystems; reactions are grouped by the subsystem or pathway that their identifiers have in BiGG, VMH, KEGG or MetaCyc, so a group may be only a fragment of its pathway.
Identifiers like cpe:CPE0904 are KEGG genes, often of other species, which seem to stand in for this genome's matching genes.

1. Atp:Cob(I)Alamin Co-Beta-Adenosyltransferase (rxn08194_c), EC 2.5.1.17
   Cbl + ATP <-> Calomide + Triphosphate  (cytosol)
   Genes: cpe:CPE0904 or cpe:CPE1908 or cpf:CPF_1178 or tto:Thethe_02117

2. Cobs (rxn19322_c), EC 2.7.8.26
   alpha-Ribazole + Adenosylcobinamide-GDP <-> H+ + GMP + Calomide  (cytosol)
   Genes: cpf:CPF_1291

3. ATP:cobinamide Cobeta-adenosyltransferase (rxn05029_c), EC 2.5.1.17
   Cobinamide + ATP <-> Adenosyl cobinamide + Triphosphate  (cytosol)
   Genes: cpe:CPE1908 or cpf:CPF_1178 or tto:Thethe_02117

4. ATP:cob(I)yrinic acid-a,c-diamide Cobeta-adenosyltransferase (rxn03535_c), EC 2.5.1.17
   Cob(I)yrinate diamide + ATP <-> Adenosyl cobyrinate diamide + Triphosphate  (cytosol)
   Genes: cpe:CPE1908 or cpf:CPF_1178 or tto:Thethe_02117

5. adenosylcobyric acid synthase (glutamine-hydrolysing) (rxn03540_c), EC 6.3.5.10
   4 H2O + 4 ATP + 4 L-Glutamine + Adenosyl cobyrinate diamide <-> Adenosylcobyric acid + 4 ADP + 4 Phosphate + 4 L-Glutamate + 4 H+  (cytosol)
   Genes: cpe:CPE1045 or metc:MTCT_0705

6. Glutamate--Trna Ligase (rxn32256_c), EC 6.1.1.17, 6.1.1.24
   tRNA-Glu + ATP + L-Glutamate <-> L-Glutamyl-tRNA-Glu + PPi + AMP + H+  (cytosol)
   Genes: cpf:CPF_1255

7. L-Glutamate-Semialdehyde: Nadp+ Oxidoreductase(L-Glutamyl-Trna(Glu)-Forming) (rxn32128_c), EC 1.2.1.70
   NADPH + H+ + L-Glutamyl-tRNA-Glu <-> NADP + L-Glutamate1-semialdehyde + tRNA-Glu  (cytosol)
   Genes: cpe:CPE1437

8. (S)-4-Amino-5-oxopentanoate 4,5-aminomutase (rxn38136_c), EC 5.4.3.8
   L-Glutamate1-semialdehyde <-> 5-Aminolevulinate  (cytosol)
   Genes: cpf:CPF_1685 or ncn:BZZ01_15460

9. 5-Aminolevulinate hydro-lyase(adding 5-aminolevulinate and (rxn28081_c), EC 4.2.1.24
   2 5-Aminolevulinate -> Porphobilinogen + 2 H2O + H+  (cytosol)
   Genes: cpe:CPE1433

10. (4-[2-carboxyethyl]-3-[carboxymethyl]pyrrol-2-yl)methyltransferase (hydrolysing) (rxn30743_c), EC 2.5.1.61, 4.3.1.8
   H2O + 4 Porphobilinogen -> 4 NH3 + Hydroxymethylbilane  (cytosol)
   Genes: cpf:CPF_1688

11. Hydroxymethylbilane hydro-lyase(cyclizing) (rxn31104_c), EC 4.2.1.75
   Hydroxymethylbilane <-> UroporphyrinogenIII + H2O  (cytosol)
   Genes: tvu:AB849_013105 or cpf:CPF_1687

12. Uroporphyrinogen Methyltransferase (rxn35413_c), EC 2.1.1.107
   2 S-Adenosyl-L-methionine + UroporphyrinogenIII <-> 2 S-Adenosyl-homocysteine + H+ + Precorrin 2  (cytosol)
   Genes: tvu:AB849_013105 or cpf:CPF_1687

13. S-Adenosyl-L-Methionine:Cobalt-Precorrin-5B (C1)-Methyltransferase (rxn07587_c), EC 2.1.1.195
   Cobalt-precorrin 5B + S-Adenosyl-L-methionine <-> Cobalt-precorrin 6 + S-Adenosyl-homocysteine + H+  (cytosol)
   Genes: fpa:FPR_29210 or pth:PTH_0951 or cpf:CPF_1434 or fpr:FP2_02770

14. S-Adenosyl-L-Methionine:Precorrin-7 C15-Methyltransferase (C-12-Decarboxylating) (rxn07589_c), EC 2.1.1.196
   Cobalt-precorrin 7 + S-Adenosyl-L-methionine <-> CO2 + S-Adenosyl-homocysteine + Cobalt-precorrin 8  (cytosol)
   Genes: cpf:CPF_1433

15. S-Adenosyl-L-methionine:precorrin-4 C20-methyltransferase (rxn02775_c), EC 2.1.1.130
   Precorrin 2 + S-Adenosyl-L-methionine <-> Precorrin 3A + S-Adenosyl-homocysteine + H+  (cytosol)
   Genes: cpe:CPE1223

16. S-adenosyl-L-methionine:cobalt-factor-II C20-methyltransferase (rxn14270_c), EC 2.1.1.151
   S-Adenosyl-L-methionine + Cobalt-precorrin 2 <-> Cobalt-factor III + S-Adenosyl-homocysteine + H+  (cytosol)
   Genes: cpe:CPE1223

17. rxn07588 (rxn07588_c), EC 2.1.1.-, 2.1.1.132
   S-Adenosyl-L-methionine + Cobalt-precorrin 6B <-> Cobalt-precorrin 7 + S-Adenosyl-homocysteine + H+  (cytosol)
   Genes: mbn:Mboo_1230 or plp:Ple7327_2211 or cpf:CPF_1432

18. S-Adenosyl-L-methionine:precorrin-3B C17-methyltransferase (rxn03513_c), EC 2.1.1.131
   Precorrin 3B + S-Adenosyl-L-methionine <-> Precorrin 4 + S-Adenosyl-homocysteine + 2 H+  (cytosol)
   Genes: cpe:CPE1220

19. precorrin-3B C17-methyltransferase (rxn04047_c), EC 2.1.1.131
   Cobalt-precorrin 3 + S-Adenosyl-L-methionine <-> Cobalt-precorrin 4 + S-Adenosyl-homocysteine + H+  (cytosol)
   Genes: cpe:CPE1220

20. S-adenosyl-L-methionine:precorrin-4 C11 methyltransferase (rxn03514_c), EC 2.1.1.133
   S-Adenosyl-L-methionine + Precorrin 4 <-> Precorrin 5 + S-Adenosyl-homocysteine + H+  (cytosol)
   Genes: cpe:CPE1222

21. Precorrin-4 C11-Methyltransferase (rxn30072_c), EC 2.1.1.133
   S-Adenosyl-L-methionine + Cobalt-precorrin 4 <-> S-Adenosyl-homocysteine + Cobalt-precorrin 5  (cytosol)
   Genes: cpe:CPE1222

22. Cobalt-Precorrin5A Hydrolase (rxn30256_c), EC 3.7.1.12
   Cobalt-precorrin 5 + H2O <-> H+ + Acetaldehyde + Cobalt-precorrin 5B  (cytosol)
   Genes: cpf:CPF_1429

23. precorrin-8X methylmutase (rxn04052_c), EC 5.4.1.2, 5.4.99.60
   Cobalt-precorrin 8 <-> Cobyrinate + H+  (cytosol)
   Genes: cpe:CPE1227

24. precorrin-6A reductase (rxn04050_c), EC 1.3.1.54
   NADPH + 2 H+ + Cobalt-precorrin 6 <-> Cobalt-precorrin 6B + NADP  (cytosol)
   Genes: cpe:CPE1219

25. S-Adenosyl-L-methionine:uroporphyrin-III C-methyltransferase (rxn02774_c), EC 1.3.1.76
   NAD + Precorrin 2 <-> NADH + 2 H+ + Sirohydrochlorin  (cytosol)
   Genes: cpe:CPE1436

26. Anaerobic Cobalt Chelatase (rxn37661_c), EC 4.99.1.3
   Co2+ + Sirohydrochlorin <-> Cobalt-precorrin 2 + 2 H+  (cytosol)
   Genes: kal:KALB_1452 or cpe:CPE1228

27. Sirohydrochlorin Ferrochelatase (rxn28987_c), EC 4.99.1.4
   Fe2+ + Sirohydrochlorin <-> Siroheme + 2 H+  (cytosol)
   Genes: cpe:CPE1436

28. Adenosylcobinamide-Phosphate Synthase (rxn24142_c), EC 6.3.1.10
   ATP + (R)-1-Aminopropan-2-yl phosphate + Adenosylcobyric acid <-> ADP + Phosphate + H+ + Adenosyl cobinamide phosphate  (cytosol)
   Genes: cpr:CPR_1113

29. rxn04413 (rxn04413_c), EC 2.7.1.156
   GTP + Adenosyl cobinamide <-> Adenosyl cobinamide phosphate + GDP + H+  (cytosol)
   Genes: cpe:CPE1035 or adg:Adeg_1704 or tsg:HLK68_07625

30. Adenosyl cobinamide phosphate guanyltransferase (rxn03537_c), EC 2.7.7.62
   GTP + Adenosyl cobinamide phosphate <-> Adenosylcobinamide-GDP + PPi  (cytosol)
   Genes: cpe:CPE1035 or adg:Adeg_1704 or tsg:HLK68_07625

31. Adenosyl cobinamide kinase (rxn03536_c), EC 2.7.1.156
   Adenosyl cobinamide + ATP <-> Adenosyl cobinamide phosphate + ADP + H+  (cytosol)
   Genes: cpe:CPE1035 or adg:Adeg_1704 or tsg:HLK68_07625

32. adenosylcobyric acid:(R)-1-aminopropan-2-ol ligase (ADP-forming) (rxn05054_c), EC 6.3.1.10
   1-Aminopropan-2-ol + ATP + Adenosylcobyric acid <-> ADP + Phosphate + H+ + Adenosyl cobinamide  (cytosol)
   Genes: cpr:CPR_1113

33. Precorrin 8X 11,12-methylmutase (rxn03512_c), EC 5.4.1.2, 5.4.99.61
   Precorrin 8 + 3 H+ <-> Hydrogenobyrinate  (cytosol)
   Genes: cpe:CPE1227

34. Atp-Dependent Ferredoxin:Protochlorophyllide-A 7,8-Oxidoreductase (rxn04160_c), EC 1.18.-.-, 1.3.7.7
   Protochlorophyllide + H2O + ATP + H+ <-> Chlorophyllide + ADP + Phosphate  (cytosol)
   Genes: syo:C7I86_15925

35. L-threonine-O-3-phosphate carboxy-lyase (rxn04385_c), EC 4.1.1.81
   L-Threonine phosphate + H+ -> (R)-1-Aminopropan-2-yl phosphate + CO2  (cytosol)
   Genes: vcp:H9L18_11625 or cpe:CPE1373

36. CobT (rxn38087_c), EC 2.4.2.21
   Dimethylbenzimidazole + Nicotinate ribonucleotide <-> alpha-Ribazole 5'-phosphate + H+ + Niacin  (cytosol)
   Genes: bpsa:BBU_1201 or cpf:CPF_1289

37. alpha-ribazole 5-phosphate phosphatase (rxn03150_c), EC 3.1.3.73
   H2O + alpha-Ribazole 5'-phosphate -> alpha-Ribazole + Phosphate  (cytosol)
   Genes: cpf:CPF_1293 or thep:DYI95_010310

38. rxn11665 (rxn11665_c)
   Mg-Protoporphyrin IX 13-monomethyl ester + H2O + A <-> 13(1)-Hydroxy-Mg-protoporphyrin IX 13-monomethyl ester + AH2  (cytosol)
   Genes: bmet:BMMGA3_05005 or dti:Desti_0268 or marf:CJ739_369 or barb:AOA66_0126 or pft:JBW_01247 or mew:MSWAN_1777

39. rxn11666 (rxn11666_c)
   13(1)-Hydroxy-Mg-protoporphyrin IX 13-monomethyl ester + A <-> 13(1)-Oxo-Mg-protoporphyrin IX 13-monomethyl ester + AH2  (cytosol)
   Genes: bmet:BMMGA3_05005 or dti:Desti_0268 or marf:CJ739_369 or barb:AOA66_0126 or pft:JBW_01247 or mew:MSWAN_1777

40. rxn11667 (rxn11667_c)
   13(1)-Oxo-Mg-protoporphyrin IX 13-monomethyl ester + A <-> Divinylprotochlorophyllide + AH2  (cytosol)
   Genes: bmet:BMMGA3_05005 or dti:Desti_0268 or marf:CJ739_369 or barb:AOA66_0126 or pft:JBW_01247 or mew:MSWAN_1777

41. Coproporphyrinogen-Iii:S-Adenosyl-L-Methionine Oxidoreductase(Decarboxylating) (rxn32318_c), EC 1.3.98.3, 1.3.99.22
   CoproporphyrinogenIII + 2 S-Adenosyl-L-methionine <-> ProtoporphyrinogenIX + 2 5'-Deoxyadenosine + 2 CO2 + 2 L-Methionine  (cytosol)
   Genes: tsg:HLK68_09290 or cpe:CPE2036 or tvu:AB849_010090

42. precorrin-6Y:NADP+ oxidoreductase (rxn03492_c), EC 1.3.1.54
   Precorrin 6B + NADP <-> Precorrin 6A + NADPH + H+  (cytosol)
   Genes: cpe:CPE1219

43. Magnesium-protoporphyrin IX chelatase (rxn38539_c), EC 6.6.1.1
   Mg + Protoporphyrin + H2O + ATP <-> Mg-protoporphyrin IX + ADP + Phosphate + 3 H+  (cytosol)
   Genes: abri:DFR85_08545

44. Ferroxidase, Iron Ii:Oxygen Oxidoreductase (rxn31826_c), EC 1.16.3.1
   O2 + 4 H+ + 4 Fe2+ <-> 4 fe3 + 2 H2O  (cytosol)
   Genes: cpat:CLPA_c15640 or plh:VT85_11230 or psor:RSJ16_05110

Genes: cpe:CPE0904, cpe:CPE1908, cpf:CPF_1178, tto:Thethe_02117, cpe:CPE1227, fpa:FPR_29210, pth:PTH_0951, cpf:CPF_1434, fpr:FP2_02770, cpe:CPE1035, adg:Adeg_1704, tsg:HLK68_07625, kal:KALB_1452, cpe:CPE1228, syo:C7I86_15925, cpf:CPF_1433, cpe:CPE1433, vcp:H9L18_11625, cpe:CPE1373, bpsa:BBU_1201, cpf:CPF_1289, bmet:BMMGA3_05005, dti:Desti_0268, marf:CJ739_369, barb:AOA66_0126, pft:JBW_01247, mew:MSWAN_1777, cpf:CPF_1429, cpe:CPE1223, tsg:HLK68_09290, cpe:CPE2036, tvu:AB849_010090, cpe:CPE1219, cpf:CPF_1255, mbn:Mboo_1230, plp:Ple7327_2211, cpf:CPF_1432, cpe:CPE1220, cpf:CPF_1293, thep:DYI95_010310, abri:DFR85_08545, cpe:CPE1436, cpf:CPF_1685, ncn:BZZ01_15460, tvu:AB849_013105, cpf:CPF_1687, cpe:CPE1045, metc:MTCT_0705, cpf:CPF_1291, cpat:CLPA_c15640, plh:VT85_11230, psor:RSJ16_05110, cpe:CPE1222, cpe:CPE1437, cpr:CPR_1113, cpf:CPF_1688